Tryptophan synthesis in Pseudomonas aeruginosa PAO1
Subsystem of Pseudomonas_aeruginosa_PAO1_SEED_model (yw595/SEED), a genome-scale metabolic model of Pseudomonas aeruginosa PAO1. It holds 9 reactions and 10 genes.

reaction | equation | compartment | EC | gene rule | PMID
Chorismate pyruvate-lyase (amino-accepting) | L-Glutamine + Chorismate → Pyruvate + L-Glutamate + H+ + Anthranilate | cytosol | 4.1.3.27 | (peg.1002 and peg.1003) or (peg.610) or (peg.650) | -
N-(5-Phospho-D-ribosyl)anthranilate:pyrophosphate | Anthranilate + PRPP → PPi + N-5-phosphoribosyl-anthranilate | cytosol | 2.4.2.18 | peg.651 | -
N-(5-Phospho-beta-D-ribosyl)anthranilate ketol-isomerase | N-5-phosphoribosyl-anthranilate ⇌ 1-(2-carboxyphenylamino)-1-deoxyribulose 5-phosphate | cytosol | 5.3.1.24 | peg.3113 | -
1-(2-Carboxyphenylamino)-1-deoxy-D-ribulose-5-phosphate | H+ + 1-(2-carboxyphenylamino)-1-deoxyribulose 5-phosphate → H2O + CO2 + Indoleglycerol phosphate | cytosol | 4.1.1.48 | peg.652 | -
(1S,2R)-1-C-(indol-3-yl)glycerol 3-phosphate | Indoleglycerol phosphate ⇌ Glyceraldehyde3-phosphate + indol | cytosol | 4.2.1.20 | peg.35 and peg.36 | -
L-Serine hydro-lyase (adding indoleglycerol-phosphate) | L-Serine + Indoleglycerol phosphate ⇌ H2O + L-Tryptophan + Glyceraldehyde3-phosphate | cytosol | 4.2.1.20 | peg.35 and peg.36 | -
L-Serine hydro-lyase (adding indoleglycerol-phosphate) | L-Serine + indol ⇌ H2O + L-Tryptophan | cytosol | 4.2.1.122, 4.2.1.20 | peg.35 and peg.36 | -
N-(5'-Phospho-D-ribosylformimino)-5-amino-1- | phosphoribosylformiminoaicar-phosphate ⇌ phosphoribulosylformimino-AICAR-phosphate | cytosol | 5.3.1.16 | peg.5138 | -
Chorismate pyruvate-lyase (amino-accepting) | NH3 + Chorismate → H2O + Pyruvate + H+ + Anthranilate | cytosol | 4.1.3.27 | (peg.1002 and peg.1003) or (peg.610) or (peg.650) | -

Genes: peg.1002, peg.1003, peg.610, peg.650, peg.5138, peg.35, peg.36, peg.3113, peg.652, peg.651